One subsystem of Path2Models BMID000000142163, a genome-scale metabolic model of Turneriella parva (strain ATCC BAA-1111 / DSM 21527 / NCTC 11395 / H): 1 reaction and 1 gene.
The model assigns no subsystems; reactions are grouped by the KEGG pathway of their KEGG reaction, so a group may be only a fragment of its pathway. Arrows are two-way because the pipeline did not curate directions.

1. delta2-isopentenyl-diphosphate:tRNA isopentenyltransferase, EC 2.5.1.75, 2.5.1.8
   Dimethylallyl diphosphate + polynucleotide <=> diphosphate(3-) + tRNA containing 6-isopentenyladenosine  (intracellular)
   Genes: Turpa_3051
   KEGG R01122

Subsystem: Zeatin biosynthesis